A KEGG organism pathway
Organism: Clostridium beijerinckii ATCC 35702 (Prokaryotes > Bacteria > Clostridia > Clostridium)
Derived from the reference map by orthology, which does not show that the pathway is active here.

Reaction sequence 1:
Step 1: D-Glucose 1-phosphate => dTDP-glucose. dTTP + D-Glucose 1-phosphate <=> Diphosphate + dTDP-glucose (R02328, EC 2.7.7.24). Catalysed by glucose-1-phosphate thymidylyltransferase: Cbs_2602, Cbs_4756.
Step 2: dTDP-glucose => dTDP-4-oxo-6-deoxy-D-glucose. dTDP-glucose <=> dTDP-4-oxo-6-deoxy-D-glucose + H2O (R06513, EC 4.2.1.46). Catalysed by dTDP-glucose 4,6-dehydratase: Cbs_2578, Cbs_4754.
Step 3: dTDP-4-oxo-6-deoxy-D-glucose <=> dTDP-4-dehydro-beta-L-rhamnose (R06514, EC 5.1.3.13). Catalysed by dTDP-4-dehydrorhamnose 3,5-epimerase: Cbs_2601, Cbs_4755.
Step 4: dTDP-4-dehydro-beta-L-rhamnose => dTDP-L-rhamnose. dTDP-L-rhamnose + NADP+ <=> dTDP-4-dehydro-beta-L-rhamnose + NADPH + H+ (R02777, EC 1.1.1.133). Catalysed by dTDP-4-dehydrorhamnose reductase: Cbs_2579, Cbs_4752.

Further reactions:
- D-Glucose 1-phosphate <=> D-Glucose 6-phosphate (R08639, EC 5.4.2.2). Catalysed by phosphoglucomutase: Cbs_0983.
- myo-Inositol => 2,4,6/3,5-Pentahydroxycyclohexanone. myo-Inositol + NAD+ <=> 2,4,6/3,5-Pentahydroxycyclohexanone + NADH + H+ (R01183, EC 1.1.1.18). Catalysed by myo-inositol 2-dehydrogenase / D-chiro-inositol 1-dehydrogenase: Cbs_4547.
- D-Glucose => D-Glucose 6-phosphate. ATP + D-Glucose <=> ADP + D-Glucose 6-phosphate (R00299, EC 2.7.1.2). Catalysed by glucokinase: Cbs_3517, Cbs_3810, Cbs_4567, Cbs_4895.

Name of this pathway: Streptomycin biosynthesis - Clostridium beijerinckii ATCC 35702
KEGG pathway cbz00521
Class: Metabolism > Biosynthesis of other secondary metabolites

Streptomycin is an aminocyclitol-aminoglycoside antibiotic produced by Streptomyces griseus. Streptomycin consists of aminocyclitol (streptidine), 6-deoxyhexose (streptose), and N-methyl-L-glucosamine moieties, which are formed by independent biosynthetic pathways. All of the moieties are derived from D-glucose. The streptidine moiety is synthesized via myo-inositol, which is then oxidized at C-1 and transaminated to give scyllo-inosamine. After phosphorylation, the compound is transamidinated by arginine. The same procedure is repeated at the C-3 position. The streptose moiety is made from D-glucose via a dTDP-glucose pathway. The exact biosynthetic route for the N-methyl-L-glucosamine moiety is unknown, though the biosynthetic gene cluster have been proposed.

Modules complete in this genome:
- dTDP-L-Rha biosynthesis, Glc-1P => dTDP-L-Rha (M00793)
